AGORA2 Escherichia coli P0305260 11: Butanoate metabolism
Organism: Escherichia coli P0305260 11
9 reactions and 9 genes.

1. (S)-3-Hydroxybutanoyl-coa[c] 3-epimerase (3HBCOAE), EC 5.1.2.3
   (S)-3-hydroxybutanoyl-CoA(4-) <=> (R)-3-hydroxybutanoyl-CoA(4-)  (cytosol)
   Genes: ECP030526011_RS20635

2. Acetyl-CoA:acetoacetyl-CoA transferase, reversible (ACACCTr), EC 2.8.3.8
   Acetoacetyl-CoA + Acetate <=> Acetoacetate + Acetyl-CoA  (cytosol)
   Genes: (ECP030526011_RS12165 or ECP030526011_RS09190) and (ECP030526011_RS12160 or ECP030526011_RS09190)

3. (R)-3-Hydroxybutanoate:NAD+ oxidoreductase (BDH), EC 1.1.1.30
   (R)-3-hydroxybutyrate + NAD+ <=> Acetoacetate + H+ + NADH  (cytosol)
   Genes: ECP030526011_RS14670

4. Acetyl-CoA:butyrate-CoA transferase, reversible (BUTCTr), EC 2.8.3.8
   Acetate + Butanoyl-CoA <=> Acetyl-CoA + Butyrate  (cytosol)
   Genes: (ECP030526011_RS09190 or ECP030526011_RS12160) and (ECP030526011_RS09190 or ECP030526011_RS12165)

5. glutaryl-CoA dehydrogenase (GLUTCOADH2), EC 1.3.8.6
   FAD + glutaryl-CoA(5-) + H+ => crotonoyl-CoA(4-) + CO2 + FADH2  (cytosol)

6. acyl-CoA dehydrogenase (butanoyl-CoA) (ACOAD1), EC 1.3.8.1
   crotonoyl-CoA(4-) + H+ + NADH <=> Butanoyl-CoA + NAD+  (cytosol)
   Genes: ECP030526011_RS01220

7. malate decarboxylating oxidoreductase (decarboxylating) (MALDDH), EC 1.1.1.83
   D-Malate + NAD+ => CO2 + NADH + Pyruvate  (cytosol)
   Genes: ECP030526011_RS09755 and ECP030526011_RS09755

8. succinate-semialdehyde dehydrogenase (NAD), reversible (SSALxr), EC 1.2.1.16, 1.2.1.24
   H2O + NAD+ + Succinic semialdehyde <=> 2 H+ + NADH + Succinate  (cytosol)
   Genes: ECP030526011_RS08315

9. succinate-semialdehyde dehydrogenase (NADP), reversible (SSALyr), EC 1.2.1.16
   H2O + NADP+ + Succinic semialdehyde <=> 2 H+ + NADPH + Succinate  (cytosol)
   Genes: ECP030526011_RS14265

Genes: ECP030526011_RS20635, ECP030526011_RS12165, ECP030526011_RS09190, ECP030526011_RS12160, ECP030526011_RS01220, ECP030526011_RS14670, ECP030526011_RS09755, ECP030526011_RS08315, ECP030526011_RS14265